# Viral life cycle - HIV-1 - Treponema pallidum subsp. pertenue SamoaD
KEGG pathway tpm03250
Organism: Treponema pallidum subsp. pertenue SamoaD (Prokaryotes > Bacteria > Spirochaetota > Treponema)
Derived from the reference map by orthology, which does not show that the pathway is active here.
Class: Genetic Information Processing > Information processing in viruses

Genes:
  TPESAMD_0947: peptidylprolyl isomerase [K03767; EC 5.2.1.8]
